One subsystem of BH (cumbof/muODE), a genome-scale metabolic model of an organism or community that the file does not name: 17 reactions and 8 genes.

1. Adenosine:phosphate alpha-D-ribosyltransferase, EC 2.4.2.1
   Phosphate + Adenosine <=> Adenine + Ribose 1-phosphate  (cytosol)
   Genes: CP136423_1_2653
   KEGG R01561; MetaNetX MNXR103343

2. Deoxyadenosine:orthophosphate ribosyltransferase, EC 2.4.2.1
   Phosphate + Deoxyadenosine <=> Adenine + deoxyribose-1-phosphate  (cytosol)
   Genes: CP136423_1_2653
   KEGG R02557; MetaNetX MNXR103344

3. Deoxyguanosine:orthophosphate ribosyltransferase, EC 2.4.2.1
   Phosphate + Deoxyguanosine <=> Guanine + deoxyribose-1-phosphate  (cytosol)
   Genes: CP136423_1_2653
   KEGG R01969; MetaNetX MNXR103346

4. guanosine:phosphate alpha-D-ribosyltransferase, EC 2.4.2.1
   Phosphate + Guanosine <=> Ribose 1-phosphate + Guanine  (cytosol)
   Genes: CP136423_1_2653
   KEGG R02147; MetaNetX MNXR103345

5. inosine:phosphate alpha-D-ribosyltransferase, EC 2.4.2.1
   Phosphate + Inosine <=> Ribose 1-phosphate + HYXN  (cytosol)
   Genes: CP136423_1_2653
   KEGG R01863; MetaNetX MNXR103347

6. Deoxyinosine:orthophosphate ribosyltransferase, EC 2.4.2.1
   Phosphate + Deoxyinosine <=> HYXN + deoxyribose-1-phosphate  (cytosol)
   Genes: CP136423_1_2653
   KEGG R02748; MetaNetX MNXR103348

7. deoxyuridine:orthophosphate 2-deoxy-D-ribosyltransferase, EC 2.4.2.3, 2.4.2.2
   Phosphate + Deoxyuridine <=> Uracil + deoxyribose-1-phosphate  (cytosol)
   Genes: CP136423_1_2653
   KEGG R02484; MetaNetX MNXR97818

8. purine-nucleoside:phosphate ribosyltransferase, EC 2.4.2.1
   Phosphate + Nebularine <=> Ribose 1-phosphate + Purine  (cytosol)
   Genes: CP136423_1_2653
   KEGG R08368; MetaNetX MNXR103350

9. 1,2-Ethanediol:NAD+ oxidoreductase, EC 1.1.1.77
   NAD + 1,2-Ethanediol <=> H+ + NADH + Glycolaldehyde  (cytosol)
   Genes: CP136423_1_954
   KEGG R01781; MetaNetX MNXR107167

10. Propane-1,2-diol:NAD+ oxidoreductase, EC 1.1.1.77
   NAD + 1,2-Propanediol <=> H+ + NADH + L-Lactaldehyde  (cytosol)
   Genes: CP136423_1_954
   KEGG R02257; MetaNetX MNXR107413

11. L-Fuculose-1-phosphate lactaldehyde-lyase, EC 4.1.2.17
   L-Fuculose1-phosphate <=> Glycerone-phosphate + L-Lactaldehyde  (cytosol)
   Genes: CP136423_1_3207 or CP136423_1_3362 or CP136423_1_953
   KEGG R02262; MetaNetX MNXR99470

12. (S)-Propane-1,2-diol:NAD+ oxidoreductase, EC 1.1.1.77
   NAD + (2S)-propane-1,2-diol <=> H+ + NADH + L-Lactaldehyde  (cytosol)
   Genes: CP136423_1_954

13. N-Ribosylnicotinamide:orthophosphate ribosyltransferase, EC 2.4.2.1
   Phosphate + N-Ribosylnicotinamide => H+ + Ribose 1-phosphate + Nicotinamide  (cytosol)
   Genes: CP136423_1_2653
   KEGG R02294; MetaNetX MNXR103048

14. Nicotinate D-ribonucleoside:orthophosphate ribosyltransferase, EC 2.4.2.1
   Phosphate + Nicotinate D-ribonucleoside => H+ + Ribose 1-phosphate + Niacin  (cytosol)
   Genes: CP136423_1_2653
   KEGG R02295; MetaNetX MNXR102011

15. Xanthosine:orthophosphate ribosyltransferase, EC 2.4.2.1
   Phosphate + Xanthosine => Ribose 1-phosphate + XAN  (cytosol)
   Genes: CP136423_1_2653
   KEGG R02297; MetaNetX MNXR103349

16. (R)-Propane-1,2-diol:NAD+ oxidoreductase, EC 1.1.1.77
   NAD + (R)-1,2-Propanediol <=> H+ + NADH + D-Lactaldehyde  (cytosol)
   Genes: CP136423_1_954
   KEGG R03080; MetaNetX MNXR95713

17. ribose 1,5-bisphosphate isomerase, EC 5.3.1.29
   Ribose 1,5-bisphosphate <=> 2 H+ + D-Ribulose 1,5-bisphosphate  (cytosol)
   Genes: CP136423_1_1586 or CP136423_1_1587 or CP136423_1_1702
   KEGG R10555; MetaNetX MNXR103436

Genes: CP136423_1_2653, CP136423_1_954, CP136423_1_3207, CP136423_1_3362, CP136423_1_953, CP136423_1_1586, CP136423_1_1587, CP136423_1_1702

Subsystem: PWY-8440